NL_bin_2_pep (JianfengLiu1/Biohydrogen_GEMs_iMeta): Alternate Carbon Metabolism
Organism: an organism or community that the file does not name
40 reactions and 24 genes.
The model file names no subsystems; reactions are grouped by the subsystem or pathway that their identifiers have in BiGG, VMH, KEGG or MetaCyc, so a group may be only a fragment of its pathway.

1. N-acetylmuramate 6-phosphate hydrolase, EC 4.2.1.126
   N-acetylmuramate 6-phosphate + H2O → N-Acetyl-D-glucosamine 6-phosphate + D-Lactate  (cytosol)

2. Alcohol dehydrogenase (methanol), EC 1.1.1.244
   Methanol + NAD+ ⇌ Formaldehyde + H+ + NADH  (cytosol)
   Genes: NL_bin_2_GM001449

3. 3,5-cyclic-nucleotide phosphodiesterase
   Cyclic diguanosine monophosphate + H2O → 5-Phosphoguanylyl(3->5)guanosine + H+  (cytosol)
   Genes: NL_bin_2_GM000937 or NL_bin_2_GM001827 or NL_bin_2_GM002265

4. Deoxyribose-phosphate aldolase, EC 4.1.2.4
   2-Deoxy-D-ribose 5-phosphate → Acetaldehyde + Glyceraldehyde 3-phosphate  (cytosol)

5. Aldehyde dehydrogenase (acetaldehyde, NAD), EC 1.2.1.3, 1.2.1.5
   Acetaldehyde + H2O + NAD+ → Acetate + 2 H+ + NADH  (cytosol)
   Genes: NL_bin_2_GM001576

6. Beta-fructofuranosidase, EC 3.2.1.26
   H2O + Sucrose 6-phosphate → D-Fructose + D-Glucose 6-phosphate  (cytosol)

7. Hexokinase (D-fructose:ATP), EC 2.7.1.1, 2.7.1.4
   ATP + D-Fructose → ADP + D-Fructose 6-phosphate + H+  (cytosol)
   Genes: NL_bin_2_GM001344

8. Mannose-6-phosphate isomerase, EC 5.3.1.8
   D-Mannose 6-phosphate ⇌ D-Fructose 6-phosphate  (cytosol)
   Genes: NL_bin_2_GM001317 or NL_bin_2_GM001924

9. Phosphoglucomutase, EC 5.4.2.2, 5.4.2.5, 5.4.2.8
   D-Glucose 1-phosphate ⇌ D-Glucose 6-phosphate  (cytosol)
   Genes: NL_bin_2_GM000706 or NL_bin_2_GM001246 or NL_bin_2_GM002274

10. Alpha,alpha-trehalose-phosphate synthase (UDP-forming), EC 2.4.1.15
   D-Glucose 6-phosphate + UDPglucose → H+ + Alpha,alpha'-Trehalose 6-phosphate + UDP  (cytosol)

11. Trehalose-phosphatase, EC 3.1.3.12
   H2O + Alpha,alpha'-Trehalose 6-phosphate → Phosphate + Trehalose  (cytosol)
   Genes: NL_bin_2_GM000708

12. Maltose trehalose isomerase, EC 5.4.99.16
   Trehalose ⇌ Maltose  (cytosol)

13. Amylomaltase (maltotriose), EC 2.4.1.25
   Maltose + Maltotriose → D-Glucose + Maltotetraose  (cytosol)
   Genes: NL_bin_2_GM000709

14. Amylomaltase (maltotetraose), EC 2.4.1.25
   Maltose + Maltotetraose → D-Glucose + Maltopentaose  (cytosol)
   Genes: NL_bin_2_GM000709

15. Amylomaltase (maltopentaose), EC 2.4.1.25
   Maltose + Maltopentaose → D-Glucose + Maltohexaose  (cytosol)
   Genes: NL_bin_2_GM000709

16. Amylomaltase (maltohexaose), EC 2.4.1.25
   Maltose + Maltohexaose → D-Glucose + Maltoheptaose  (cytosol)
   Genes: NL_bin_2_GM000709

17. Maltodextrin glucosidase (maltoheptaose), EC 3.2.1.20
   H2O + Maltoheptaose → D-Glucose + Maltohexaose  (cytosol)

18. Maltodextrin phosphorylase (maltohexaose), EC 2.4.1.1
   Maltohexaose + Phosphate ⇌ D-Glucose 1-phosphate + Maltopentaose  (cytosol)

19. UDPglucose--hexose-1-phosphate uridylyltransferase, EC 2.7.7.12
   Alpha-D-Galactose 1-phosphate + UDPglucose ⇌ D-Glucose 1-phosphate + UDPgalactose  (cytosol)

20. UDPglucose 4-epimerase, EC 5.1.3.2
   UDPglucose ⇌ UDPgalactose  (cytosol)
   Genes: NL_bin_2_GM001116

21. Maltooligosyltrehalose synthase (maltopentaose)
   Maltopentaose → Maltotriosyltrehalose  (cytosol)

22. Maltooligosyltrehalose trehalohydrolase (maltotriosyltrehalose)
   H2O + Maltotriosyltrehalose → Maltotriose + Trehalose  (cytosol)

23. Glycerol-3-phosphate dehydrogenase (NADP), EC 1.1.1.94
   Glycerol 3-phosphate + NADP+ ⇌ Dihydroxyacetone phosphate + H+ + NADPH  (cytosol)
   Genes: NL_bin_2_GM001171

24. Galactokinase, EC 2.7.1.6
   ATP + D-Galactose ⇌ ADP + Alpha-D-Galactose 1-phosphate + H+  (cytosol)

25. Glycolate oxidase
   Glycolate + Menaquinone 8 → Glyoxylate + Menaquinol 8  (cytosol)
   Genes: NL_bin_2_GM000717 and NL_bin_2_GM001900

26. Lactaldehyde dehydrogenase, EC 1.2.1.22
   H2O + L-Lactaldehyde + NAD+ → 2 H+ + L-Lactate + NADH  (cytosol)
   Genes: NL_bin_2_GM001576

27. Malate decarboxylating oxidoreductase (decarboxylating), EC 1.1.1.83
   D-Malate + NAD+ → CO2 + NADH + Pyruvate  (cytosol)
   Genes: NL_bin_2_GM001537

28. Methylisocitrate lyase, EC 4.1.3.30
   Methylisocitrate ⇌ Pyruvate + Succinate  (cytosol)

29. Propanoyl-CoA: succinate CoA-transferase, EC 2.8.3.1
   Propanoyl-CoA + Succinate → Propionate (n-C3:0) + Succinyl-CoA  (cytosol)

30. Methylmalonyl-CoA mutase, EC 5.4.99.2
   Succinyl-CoA → (R)-Methylmalonyl-CoA  (cytosol)
   Genes: NL_bin_2_GM000555 and NL_bin_2_GM000556

31. Methylmalonyl-CoA epimerase, EC 5.1.99.1
   (R)-Methylmalonyl-CoA ⇌ (S)-Methylmalonyl-CoA  (cytosol)
   Genes: NL_bin_2_GM000371

32. Methylmalonyl-CoA decarboxylase, EC 4.1.1.41, 4.1.1.9
   H+ + (S)-Methylmalonyl-CoA → CO2 + Propanoyl-CoA  (cytosol)

33. 2-methylcitrate synthase, EC 2.3.3.5
   H2O + Oxaloacetate + Propanoyl-CoA → 2-Methylcitrate + CoA + H+  (cytosol)

34. 2-methylcitrate dehydratase, EC 4.2.1.79
   2-Methylcitrate → Cis-2-Methylaconitate + H2O  (cytosol)

35. 2-methylisocitrate dehydratase, EC 4.2.1.99
   Cis-2-Methylaconitate + H2O ⇌ Methylisocitrate  (cytosol)
   Genes: NL_bin_2_GM002239

36. Phosphomannomutase, EC 5.4.2.8
   D-Mannose 1-phosphate ⇌ D-Mannose 6-phosphate  (cytosol)
   Genes: NL_bin_2_GM002274

37. Phosphopentomutase, EC 5.4.2.2, 5.4.2.7
   Alpha-D-Ribose 1-phosphate ⇌ Alpha-D-Ribose 5-phosphate  (cytosol)
   Genes: NL_bin_2_GM002274

38. Taurine dioxygenase, EC 1.14.11.17
   2-Oxoglutarate + O2 + Taurine → Aminoacetaldehyde + CO2 + H+ + Sulfite + Succinate  (cytosol)

39. Phenylacetate-CoA ligase, EC 6.2.1.30
   ATP + CoA + Phenylacetic acid → AMP + Phenylacetyl-CoA + Diphosphate  (cytosol)
   Genes: NL_bin_2_GM000561 or NL_bin_2_GM001325

40. Phenylacetyl-CoA thioesterase
   H2O + Phenylacetyl-CoA → CoA + H+ + Phenylacetic acid  (cytosol)